One subsystem of AGORA2 Salmonella enterica subsp enterica serovar Agona str 27 O 98, a genome-scale metabolic model of Salmonella enterica subsp enterica serovar Agona str 27 O 98, version 2.01: 36 reactions and 30 genes.

- ATP + Cobinamide + H+ <-> Adenosyl cobinamide + triphosphate(5-) in the cytosol. Cobinamide adenyltransferase (EC 2.5.1.17), encoded by SA27_RS14180.
- Adenosyl cobinamide + ATP -> Adenosyl cobinamide phosphate + ADP + H+ in the cytosol. Adenosyl cobinamide kinase (EC 2.7.1.156), encoded by SA27_RS16700 or (SA27_RS08005 or WP_000951827.1).
- Adenosyl cobinamide phosphate + GTP + H+ -> Adenosine-GDP-cobinamide + Diphosphate in the cytosol. Adenosyl cobinamide phosphate guanyltransferase (EC 2.7.1.156), encoded by 1265645.3.2152_35.peg.
- Adenosine-GDP-cobinamide + N1-(alpha-D-ribosyl)-5,6-dimethylbenzimidazole -> Adenosylcobalamin + GMP + H+ in the cytosol. Adenosylcobalamin 5-phosphate synthase (EC 3.1.3.73), encoded by 1265645.3.2153_37.peg.
- Adenosyl cobinamide + GTP -> Adenosyl cobinamide phosphate + GDP + H+ in the cytosol. Adenosyl cobinamide kinase (GTP) (EC 2.7.1.156), encoded by SA27_RS16700 or (SA27_RS08005 or WP_000951827.1).
- 2 Cob(I)alamin + H+ + NAD+ <-> 2 Cob(II)alamin + NADH in the cytosol. NADH cobIIalamin oxidoreductase (EC 1.16.1.4), encoded by SA27_RS16525.
- S-Adenosyl-L-methionine + cobalt-precorrin 3 -> S-Adenosyl-L-homocysteine + cobalt-precorrin 4 in the cytosol. precorrin-3B C17-methyltransferase (EC 2.1.1.131), encoded by 1265645.3.2142_9.peg or 1265645.3.2143_9.peg.
- S-Adenosyl-L-methionine + Precorrin 1 <-> S-Adenosyl-L-homocysteine + dihydrosirohydrochlorin in the cytosol. S adenosyl L methionine precorrin 1 C methyltransferase, encoded by SA27_RS12125.
- S-Adenosyl-L-methionine + Uroporphyrinogen III <-> S-Adenosyl-L-homocysteine + H+ + Precorrin 1 in the cytosol. S adenosyl L methionine uroporphyrinogen III C methyltransferase, encoded by SA27_RS12125.
- S-Adenosyl-L-methionine + dihydrosirohydrochlorin -> S-Adenosyl-L-homocysteine + H+ + Precorrin 3 A in the cytosol. precorrin-2 C20-methyltransferase (EC 2.1.1.130), encoded by 1265645.3.2146.peg.
- dihydrosirohydrochlorin + NAD+ -> H+ + NADH + sirohydrochlorin in the cytosol. sirohydrochlorin dehydrogenase (NAD) (EC 1.3.1.76, 2.1.1.107), encoded by 1265645.3.1151_1.peg or 1265645.3.1151_1.peg.
- Co2+ + sirohydrochlorin -> cobalt-precorrin 2 + H+ in the cytosol. sirohydrochlorin cobaltochelatase, irreversible (EC 4.99.1.3), encoded by 1265645.3.2145_3.peg.
- Fe2+ + sirohydrochlorin -> 3 H+ + Siroheme in the cytosol. sirohydrochlorin ferrochelatase (EC 2.1.1.107, 1.3.1.76, 4.99.1.4), encoded by SA27_RS16665 or SA27_RS12125.
- S-Adenosyl-L-methionine + cobalt-precorrin 4 -> S-Adenosyl-L-homocysteine + cobalt-precorrin 5 + H+ in the cytosol. precorrin-4 C11-methyltransferase (EC 2.1.1.133), no gene assigned.
- S-Adenosyl-L-methionine + cobalt-precorrin 5 + H2O -> Acetaldehyde + S-Adenosyl-L-homocysteine + cobalt-precorrin 6 + H+ in the cytosol. precorrin-5 C1-methyltransferase (EC 2.1.1.-), no gene assigned.
- cobalt-precorrin 6 + H+ + NADPH -> cobalt-dihydro-precorrin 6 + NADP+ in the cytosol. precorrin-6A reductase (EC 1.3.1.54), encoded by 1265645.3.2144_15.peg.
- 2 S-Adenosyl-L-methionine + cobalt-dihydro-precorrin 6 -> 2 S-Adenosyl-L-homocysteine + CO2 + cobalt-precorrin 8 + H+ in the cytosol. precorrin-6Y C5,15-methyltransferase (decarboxylating) (EC 2.1.1.132), encoded by 1265645.3.2139.peg.
- cobalt-precorrin 8 <-> Cobyrinate in the cytosol. precorrin-8X methylmutase (EC 5.4.1.2), encoded by 1265645.3.2137_24.peg.
- 2 ATP + Cobyrinate + 2 L-glutamine + H2O -> 2 ADP + Cob(II)yrinate a,c diamide + 2 L-glutamate + H+ + Diphosphate in the cytosol. Cob(II)yrinate a,c-diamide synthase (glutamine-hydrolysing) (EC 6.3.1.-), encoded by 1265645.3.2135_27.peg.
- 2 Cob(II)yrinate a,c diamide + NADH -> 2 Cob(I)yrinate a,c diamide + H+ + NAD+ in the cytosol. cob(II)yrinic acid a,c-diamide reductase (EC 1.16.8.1), no gene assigned.
- ATP + Cob(I)yrinate a,c diamide + H+ -> Adenosyl cobyrinate diamide + triphosphate(5-) in the cytosol. cob(I)yrinic acid a,c-diamide adenosyltransferase (EC 2.5.1.17), encoded by 1265645.3.1600_31.peg or 1265645.3.2120_31.peg.
- Adenosyl cobyrinate diamide + 4 ATP + 4 L-glutamine + 4 H2O -> adenosyl-cobyric acid + 4 ADP + 4 L-glutamate + 4 H+ + 4 phosphate in the cytosol. adenosylcobyric acid synthase (glutamine-hydrolysing) (EC 6.3.5.10), encoded by 1265645.3.2151.peg.
- adenosyl-cobyric acid + 1-Aminopropan-2-ol + ATP -> Adenosyl cobinamide + ADP + H+ + phosphate in the cytosol. adenosylcobinamide-phosphate synthase (EC 6.3.1.10), encoded by 1265645.3.1984.peg.
- adenosyl-cobyric acid + D-1-Aminopropan-2-ol O-phosphate + ATP -> Adenosyl cobinamide phosphate + ADP + H+ + phosphate in the cytosol. adenosylcobinamide-phosphate synthase (EC 6.3.1.10), encoded by 1265645.3.2136.peg.
- S-Adenosyl-L-methionine + Cobalt-precorrin-5b -> S-Adenosyl-L-homocysteine + cobalt-precorrin 6 in the cytosol. Precorrin-5 C1-methyltransferase, step 2, encoded by 1265645.3.2138_13.peg.
- 2 S-Adenosyl-L-methionine + Coproporphyrinogen III -> 2 CO2 + 2 5-Deoxyadenosine + 2 L-methionine + Protoporphyrinogen IX in the cytosol. Oxygen Independent coproporphyrinogen-III oxidase (EC 1.3.99.22), encoded by SA27_RS19015.
- 3 Fumarate + Protoporphyrinogen IX -> Protoporphyrin + 3 Succinate in the cytosol. protoporphyrinogen oxidase (anaerobic) (EC 1.3.3.4), encoded by SA27_RS23060.
- ATP + L-threonine -> ADP + H+ + L-Threonine O-3-phosphate in the cytosol. L threonine kinase (EC 2.7.1.177), no gene assigned.
- H+ + L-Threonine O-3-phosphate -> D-1-Aminopropan-2-ol O-phosphate + CO2 in the cytosol. threonine-phosphate decarboxylase (EC 4.1.1.81), encoded by 1265645.3.666.peg.
- S-Adenosyl-L-methionine + Precorrin 3B -> S-Adenosyl-L-homocysteine + 3 H+ + Precorrin 4 in the cytosol. precorrin-3B C17-methyltransferase (EC 2.1.1.131), encoded by 1265645.3.2142_9.peg or 1265645.3.2143_9.peg.
- S-Adenosyl-L-methionine + Precorrin 4 -> S-Adenosyl-L-homocysteine + H+ + Precorrin 5 in the cytosol. precorrin-4 C11-methyltransferase (EC 2.1.1.133), encoded by 1265645.3.2141.peg.
- H+ + NADPH + Precorrin 6A -> NADP+ + Precorrin 6B in the cytosol. precorrin-6A reductase (EC 1.3.1.54), encoded by 1265645.3.2144_15.peg.
- 2 S-Adenosyl-L-methionine + Precorrin 6B -> 2 S-Adenosyl-L-homocysteine + CO2 + 2 H+ + Precorrin 8 in the cytosol. precorrin-6Y C5,15-methyltransferase (decarboxylating) (EC 2.1.1.132), encoded by 1265645.3.2140_17.peg.
- H+ + Precorrin 8 -> Hydrogenobyrinate in the cytosol. precorrin-8X methylmutase (EC 5.4.1.2), encoded by 1265645.3.2137_24.peg.
- 2 ATP + 2 L-glutamine + H2O + Hydrogenobyrinate -> 2 ADP + 2 L-glutamate + H+ + Hydrogenobyrinate a,c diamide + Diphosphate in the cytosol. Hydrogenobyrinate  <=> Hydrogenobyrinate a,c diamide (EC 6.3.5.9, 6.3.5.11), encoded by 1265645.3.2135_27.peg.
- N1-(5-Phospho-alpha-D-ribosyl)-5,6-dimethylbenzimidazole + H2O -> phosphate + N1-(alpha-D-ribosyl)-5,6-dimethylbenzimidazole in the cytosol. alpha-ribazole 5-phosphate phosphatase (EC 3.1.3.-), encoded by SA27_RS09885.

Subsystem: Vitamin B12 metabolism